Nicotinate and nicotinamide metabolism in an organism or community that the file does not name
Subsystem of model_Cauris2020 (icakin/Candidas), a genome-scale metabolic model of an organism or community that the file does not name. It holds 21 reactions and 17 genes.

- C15986_2,6-Dihydroxypseudooxynicotine ⇌ C16151_2,6-Dihydroxy-N-methylmyosmine + C00001 in the cytoplasmic. 2,6-Dihydroxypseudooxynicotine <=> 2,6-Dihydroxy-N-methylmyosmine + H2O, no gene assigned.
- C00002_ATP + C00064_L-Glutamine + C00857_Deamino-NAD+ + C00001 → C00020_AMP + C00003_NAD+ + C00025_L-Glutamate + C00013_Diphosphate in the cytoplasmic. ATP + Deamino-NAD+ + L-Glutamine + H2O => AMP + Diphosphate + NAD+ + L-Glutamate (EC 6.3.5.1), encoded by XP_025337860.1.
- C00003_NAD+ + C01997_Histone N6-acetyl-L-lysine + C00001 ⇌ C00080_H+ + C00153_Nicotinamide + C02415_Histone-L-lysine + C20658_O-Acetyl-ADP-ribose in the cytoplasmic. NAD+ + Histone N6-acetyl-L-lysine + H2O <=> Nicotinamide + Histone-L-lysine + O-Acetyl-ADP-ribose + H+ (EC 2.3.1.286), encoded by XP_025338467.1.
- C05841_Nicotinate D-ribonucleoside + C00009_Orthophosphate ⇌ C00620_alpha-D-Ribose 1-phosphate + C00253_Nicotinate + C00080_H+ in the cytoplasmic. Nicotinate D-ribonucleoside + Orthophosphate <=> Nicotinate + alpha-D-Ribose 1-phosphate + H+ (EC 2.4.2.1), encoded by XP_025336292.1.
- C00002_ATP + C03150_Nicotinamide-beta-riboside ⇌ C00008_ADP + C00080_H+ + C00455_Nicotinamide D-ribonucleotide in the cytoplasmic. ATP + Nicotinamide-beta-riboside <=> ADP + Nicotinamide D-ribonucleotide (EC 2.7.1.22), encoded by XP_025337291.1.
- C00008_ADP + C01185_Nicotinate D-ribonucleotide + C00009_Orthophosphate + C00013_Diphosphate → C00002_ATP + C00253_Nicotinate + C00080_H+ + C00119_5-Phospho-alpha-D-ribose 1-diphosphate + C00001 in the cytoplasmic. Nicotinate D-ribonucleotide + Diphosphate + ADP + Orthophosphate => Nicotinate + 5-Phospho-alpha-D-ribose 1-diphosphate + ATP + H2O + H+ (EC 6.3.4.21), encoded by XP_025336031.1.
- C00232_Succinate semialdehyde + C00006_NADP+ + C00001 → C00005_NADPH + C00042_Succinate + C00080_H+ in the cytoplasmic. Succinate semialdehyde + NADP+ + H2O => Succinate + NADPH + H+ (EC 1.2.1.79, 1.2.1.16), encoded by XP_025335906.1 or XP_025338598.1.
- C03722_Quinolinate + C00080_H+ + C00119_5-Phospho-alpha-D-ribose 1-diphosphate → C01185_Nicotinate D-ribonucleotide + C00013_Diphosphate + C00011 in the cytoplasmic. Quinolinate + 5-Phospho-alpha-D-ribose 1-diphosphate => Nicotinate D-ribonucleotide + Diphosphate + CO2 (EC 2.4.2.19), encoded by XP_025338123.1.
- C00002_ATP + C00080_H+ + C00455_Nicotinamide D-ribonucleotide ⇌ C00003_NAD+ + C00013_Diphosphate in the cytoplasmic. ATP + Nicotinamide D-ribonucleotide <=> Diphosphate + NAD+ (EC 2.7.7.18, 2.7.7.1), encoded by XP_025336069.1 or XP_025337140.1.
- C20743_Protein N6-acetyl-L-lysine + C00003_NAD+ + C00001 ⇌ C02188_Protein lysine + C00080_H+ + C00153_Nicotinamide + C20658_O-Acetyl-ADP-ribose in the cytoplasmic. NAD+ + Protein N6-acetyl-L-lysine + H2O <=> Nicotinamide + Protein lysine + O-Acetyl-ADP-ribose + H+ (EC 2.3.1.286), encoded by XP_025338467.1.
- C03150_Nicotinamide-beta-riboside + C00009_Orthophosphate ⇌ C00620_alpha-D-Ribose 1-phosphate + C00080_H+ + C00153_Nicotinamide in the cytoplasmic. Nicotinamide-beta-riboside + Orthophosphate <=> Nicotinamide + alpha-D-Ribose 1-phosphate (EC 2.4.2.1), encoded by XP_025336292.1.
- C00153_Nicotinamide + C00001 → C00014_Ammonia + C00253_Nicotinate in the cytoplasmic. Nicotinamide + H2O => Nicotinate + Ammonia (EC 3.5.1.19), encoded by XP_025336146.1.
- C00014_Ammonia + C00002_ATP + C00857_Deamino-NAD+ → C00020_AMP + C00003_NAD+ + C00013_Diphosphate in the cytoplasmic. ATP + Deamino-NAD+ + Ammonia => AMP + Diphosphate + NAD+ (EC 6.3.1.5, 6.3.5.1), encoded by XP_025337860.1.
- C00002_ATP + C00003_NAD+ → C00008_ADP + C00006_NADP+ in the cytoplasmic. ATP + NAD+ => ADP + NADP+ (EC 2.7.1.23), encoded by XP_025335826.1 or XP_025336149.1.
- C00008_ADP + C01185_Nicotinate D-ribonucleotide → C05841_Nicotinate D-ribonucleoside + C00002_ATP in the cytoplasmic. Nicotinate D-ribonucleotide + ADP => Nicotinate D-ribonucleoside + ATP (EC 2.7.1.173), encoded by XP_025337291.1.
- C01185_Nicotinate D-ribonucleotide + C00002_ATP → C00857_Deamino-NAD+ + C00013_Diphosphate in the cytoplasmic. ATP + Nicotinate D-ribonucleotide => Diphosphate + Deamino-NAD+ (EC 2.7.7.18, 2.7.7.1), encoded by XP_025336069.1 or XP_025337140.1.
- C00857_Deamino-NAD+ + C00001 ⇌ C01185_Nicotinate D-ribonucleotide + C00020_AMP in the cytoplasmic. Deamino-NAD+ + H2O <=> AMP + Nicotinate D-ribonucleotide (EC 3.6.1.9), encoded by XP_025336258.1.
- C00232_Succinate semialdehyde + C00003_NAD+ + C00001 → C00004_NADH + C00042_Succinate + C00080_H+ in the cytoplasmic. Succinate semialdehyde + NAD+ + H2O => Succinate + NADH + H+ (EC 1.2.1.24, 1.2.1.16), encoded by XP_025335906.1 or XP_025338598.1.
- C00003_NAD+ + C00001 → C00020_AMP + C00080_H+ + C00455_Nicotinamide D-ribonucleotide in the cytoplasmic. NAD+ + H2O => AMP + Nicotinamide D-ribonucleotide (EC 3.6.1.9), encoded by XP_025336258.1.
- C00119_5-Phospho-alpha-D-ribose 1-diphosphate + C00080_H+ + C03722_Quinolinate → C01185_Nicotinate D-ribonucleotide + C00011 + C00013_Diphosphate in the mitochondria. Quinolinate + 5-Phospho-alpha-D-ribose 1-diphosphate => Nicotinate D-ribonucleotide + Diphosphate + CO2 (EC 2.4.2.19), encoded by XP_025338123.1.
- 2 C00007_Oxygen + 2 C03458_2,3,6-Trihydroxypyridine ⇌ 2 C00027_Hydrogen peroxide + C16152_Blue pigment in the cytoplasmic. 2 2,3,6-Trihydroxypyridine + 2 Oxygen <=> Blue pigment + 2 Hydrogen peroxide (EC 1.3.3.6), encoded by XP_025334709.1 or XP_025338244.1 or XP_025338245.1.